Chlorocyclohexane and chlorobenzene degradation - Bacillus cereus 03BB102
KEGG pathway bcx00361
Organism: Bacillus cereus 03BB102 (Prokaryotes > Bacteria > Bacilli > Bacillus)
Genes are placed on KEGG's reference pathway by orthology. The organism may not use every step.
Class: Metabolism > Xenobiotics biodegradation and metabolism

Reactions:
Chloroacetic acid => Glycolate. Chloroacetic acid + H2O <=> Glycolate + Hydrochloric acid (R05287, EC 3.8.1.2). Catalysed by 2-haloacid dehalogenase: BCA_5560, BCA_3426.
4-Chlorocatechol => 5-Chloro-2-hydroxymuconic semialdehyde. 4-Chlorocatechol + Oxygen <=> 5-Chloro-2-hydroxymuconic semialdehyde (R05406, EC 1.13.11.2). Catalysed by catechol 2,3-dioxygenase: BCA_3606, BCA_4472.
